One subsystem of EMBL GEMs Acutalibacter muris KB18, a genome-scale metabolic model of Acutalibacter muris KB18: 27 reactions and 10 genes.
The model file names no subsystems; reactions are grouped by the subsystem or pathway that their identifiers have in BiGG, VMH, KEGG or MetaCyc, so a group may be only a fragment of its pathway.

1. 3-cis-2-trans-enoyl-CoA isomerase, EC 5.3.3.8
   Tetradecenoyl-CoA (n-C14:1CoA) ⇌ Trans-Tetradec-2-enoyl-CoA  (cytosol)
   Genes: WP_066539667.1

2. 3-hydroxyacyl-CoA dehydratase (3-hydroxytetradecanoyl-CoA), EC 4.2.1.74
   (S)-3-Hydroxytetradecanoyl-CoA ⇌ H2O + Trans-Tetradec-2-enoyl-CoA  (cytosol)

3. 3-cis-2-trans-enoyl-CoA isomerase, EC 5.3.3.8
   Hexadecenoyl-CoA (n-C16:1CoA) ⇌ Trans-Hexadec-2-enoyl-CoA  (cytosol)
   Genes: WP_066539667.1

4. 3-hydroxyacyl-CoA dehydratase (3-hydroxyhexadecanoyl-CoA), EC 4.2.1.74
   (S)-3-Hydroxyhexadecanoyl-CoA ⇌ H2O + Trans-Hexadec-2-enoyl-CoA  (cytosol)

5. 3-cis-2-trans-enoyl-CoA isomerase, EC 5.3.3.8
   Octadecenoyl-CoA (n-C18:1CoA) ⇌ Trans-Octadec-2-enoyl-CoA  (cytosol)
   Genes: WP_066539667.1

6. 3-hydroxyacyl-CoA dehydratase (3-hydroxyoctadecanoyl-CoA), EC 4.2.1.134
   (S)-3-Hydroxyoctadecanoyl-CoA ⇌ H2O + Trans-Octadec-2-enoyl-CoA  (cytosol)

7. 3-hydroxyacyl-CoA dehydrogenase (3-oxotetradecanoyl-CoA), EC 1.1.1.35
   (S)-3-Hydroxytetradecanoyl-CoA + NAD+ → 3-Oxotetradecanoyl-CoA + H+ + NADH  (cytosol)
   Genes: WP_066539667.1

8. 3-hydroxyacyl-CoA dehydrogenase (3-oxohexadecanoyl-CoA), EC 1.1.1.35
   (S)-3-Hydroxyhexadecanoyl-CoA + NAD+ → 3-Oxohexadecanoyl-CoA + H+ + NADH  (cytosol)
   Genes: WP_066539667.1

9. Acetyl-CoA C-acyltransferase (tetradecanoyl-CoA) (r), EC 2.3.1.9
   Acetyl-CoA + Tetradecanoyl-CoA (n-C14:0CoA) ⇌ 3-Oxohexadecanoyl-CoA + CoA  (cytosol)

10. 3-hydroxyacyl-CoA dehydrogenase (3-oxooctadecanoyl-CoA), EC 1.1.1.35
   (S)-3-Hydroxyoctadecanoyl-CoA + NAD+ → 3-Oxooctadecanoyl-CoA + H+ + NADH  (cytosol)
   Genes: WP_066539667.1

11. Acetyl-CoA acyltransferase (hexadecanoyl-CoA), (r)
   3-Oxooctadecanoyl-CoA + CoA ⇌ Acetyl-CoA + Palmitoyl-CoA (n-C16:0CoA)  (cytosol)

12. Acetyl-CoA carboxylase, EC 6.4.1.2
   Acetyl-CoA + ATP + Bicarbonate → ADP + H+ + Malonyl-CoA + Phosphate  (cytosol)
   Genes: WP_066533693.1 and WP_066537234.1 and WP_066537237.1 and WP_066537239.1 and WP_066537241.1

13. Malonyl-CoA-ACP transacylase, EC 2.3.1.86
   Acyl carrier protein + Malonyl-CoA ⇌ CoA + Malonyl-[acyl-carrier protein]  (cytosol)
   Genes: WP_066537228.1 or (WP_066535161.1 and WP_066537228.1)

14. Beta-ketoacyl-ACP synthase, EC 2.3.1.86
   Acetyl-ACP + H+ + Malonyl-[acyl-carrier protein] → Acyl carrier protein + Acetoacetyl-ACP + CO2  (cytosol)
   Genes: WP_066537222.1 or WP_066537231.1

15. Acetyl-CoA ACP transacylase, EC 2.3.1.86
   Acyl carrier protein + Acetyl-CoA ⇌ Acetyl-ACP + CoA  (cytosol)
   Genes: WP_066537222.1 or WP_066537231.1 or (WP_066535161.1 and WP_066537222.1)

16. Beta-ketoacyl-ACP synthase (2), EC 2.3.1.180
   Acetyl-CoA + H+ + Malonyl-[acyl-carrier protein] → Acetoacetyl-ACP + CO2 + CoA  (cytosol)
   Genes: WP_066537222.1 or WP_066537231.1

17. Malonyl-ACP decarboxylase, EC 4.1.1.87
   H+ + Malonyl-[acyl-carrier protein] → Acetyl-ACP + CO2  (cytosol)
   Genes: WP_066537222.1 or WP_066537231.1

18. 3-hydroxyacyl-CoA dehydrogenase (acetoacetyl-CoA), EC 1.1.1.35
   Acetoacetyl-CoA + H+ + NADH ⇌ (S)-3-Hydroxybutanoyl-CoA + NAD+  (cytosol)

19. 3-hydroxyacyl-CoA dehydrogenase (acetoacetyl-CoA), EC 1.1.1.35
   (S)-3-Hydroxybutanoyl-CoA + NAD+ → Acetoacetyl-CoA + H+ + NADH  (cytosol)
   Genes: WP_066539667.1

20. 3-hydroxyacyl-CoA dehydrogenase (3-oxohexanoyl-CoA), EC 1.1.1.35
   3-Oxohexanoyl-CoA + H+ + NADH ⇌ (S)-3-Hydroxyhexanoyl-CoA + NAD+  (cytosol)

21. 3-hydroxyacyl-CoA dehydrogenase (3-oxohexanoyl-CoA), EC 1.1.1.35
   (S)-3-Hydroxyhexanoyl-CoA + NAD+ → 3-Oxohexanoyl-CoA + H+ + NADH  (cytosol)
   Genes: WP_066539667.1

22. 3-hydroxyacyl-CoA dehydrogenase (3-oxooctanoyl-CoA), EC 1.1.1.35
   3-Oxooctanoyl-CoA + H+ + NADH ⇌ (S)-3-Hydroxyoctanoyl-CoA + NAD+  (cytosol)

23. 3-hydroxyacyl-CoA dehydrogenase (3-oxooctanoyl-CoA), EC 1.1.1.35
   (S)-3-Hydroxyoctanoyl-CoA + NAD+ → 3-Oxooctanoyl-CoA + H+ + NADH  (cytosol)
   Genes: WP_066539667.1

24. 3-hydroxyacyl-CoA dehydrogenase (3-oxodecanoyl-CoA), EC 1.1.1.35
   3-Oxodecanoyl-CoA + H+ + NADH ⇌ (S)-3-Hydroxydecanoyl-CoA + NAD+  (cytosol)

25. 3-hydroxyacyl-CoA dehydrogenase (3-oxodecanoyl-CoA), EC 1.1.1.35
   (S)-3-Hydroxydecanoyl-CoA + NAD+ → 3-Oxodecanoyl-CoA + H+ + NADH  (cytosol)
   Genes: WP_066539667.1

26. 3-hydroxyacyl-CoA dehydrogenase (3-oxododecanoyl-CoA), EC 1.1.1.35
   3-Oxododecanoyl-CoA + H+ + NADH ⇌ (S)-3-Hydroxydodecanoyl-CoA + NAD+  (cytosol)

27. 3-hydroxyacyl-CoA dehydrogenase (3-oxododecanoyl-CoA), EC 1.1.1.35
   (S)-3-Hydroxydodecanoyl-CoA + NAD+ → 3-Oxododecanoyl-CoA + H+ + NADH  (cytosol)
   Genes: WP_066539667.1

Genes: WP_066533693.1, WP_066537234.1, WP_066537237.1, WP_066537239.1, WP_066537241.1, WP_066537222.1, WP_066537231.1, WP_066535161.1, WP_066539667.1, WP_066537228.1

Subsystem: Membrane Lipid Metabolism